Alanine and aspartate metabolism in Lactococcus lactis subsp cremoris MG1363
Subsystem of AGORA2 Lactococcus lactis subsp cremoris MG1363, a genome-scale metabolic model of Lactococcus lactis subsp cremoris MG1363, version 2.01. It holds 8 reactions and 14 genes.
Reactions are grouped by the subsystem they have in other AGORA2 strains.

- L-alanine + H2O + NAD+ → H+ + NADH + Ammonium + Pyruvate in the cytoplasm. L-alanine dehydrogenase (EC 1.4.1.1), encoded by 416870.9.1272.peg or 416870.9.1305.peg.
- L-alanine ⇌ D-alanine in the cytoplasm. Alanine Racemase (EC 5.1.1.1), encoded by 416870.9.1747.peg.
- 2 D-alanine + ATP → ADP + D-Alanyl-D-alanine + H+ + phosphate in the cytoplasm. D-alanine--D-alanine ligase (EC 6.3.2.4), no gene assigned.
- N(omega)-(L-Arginino)succinate ⇌ L-arginine + Fumarate in the cytoplasm. Argininosuccinate Lyase (EC 4.3.2.1), encoded by 416870.9.137_26.peg or 416870.9.803_25.peg.
- L-aspartate + ATP + L-citrulline → AMP + N(omega)-(L-Arginino)succinate + H+ + Diphosphate in the cytoplasm. Argininosuccinate Synthase (EC 6.3.4.5), encoded by 416870.9.136_23.peg.
- L-aspartate + ATP + L-glutamine + H2O → AMP + L-asparagine + L-glutamate + H+ + Diphosphate in the cytoplasm. Asparagine Synthase (Glutamine-Hydrolysing) (EC 6.3.5.4), encoded by 416870.9.2552_11.peg or 416870.9.383_11.peg.
- L-asparagine + H2O → L-aspartate + Ammonium in the cytoplasm. L-Asparagine Amidohydrolase / Cyanoamino Acid Metabolism / Nitrogen Metabolism Ec:3.5.1.1 Ec:3.5.1.38, encoded by 416870.9.1868_15.peg.
- 2-Oxoglutarate + L-aspartate ⇌ L-glutamate + Oxaloacetate in the cytoplasm. Aspartate Transaminase (EC 2.6.1.1), encoded by 416870.9.1183.peg or 416870.9.2068.peg or 416870.9.2228.peg or 416870.9.2229.peg or 416870.9.2351.peg.

Genes: 416870.9.1272.peg, 416870.9.1305.peg, 416870.9.1747.peg, 416870.9.137_26.peg, 416870.9.803_25.peg, 416870.9.136_23.peg, 416870.9.2552_11.peg, 416870.9.383_11.peg, 416870.9.1183.peg, 416870.9.2068.peg, 416870.9.2228.peg, 416870.9.2229.peg, 416870.9.2351.peg, 416870.9.1868_15.peg